Cardiolipin Biosynthesis CL(11:0/i-12:0/i-17:0/19:0) (SMP0187062)

Organism: Homo sapiens
Category: Metabolite Pathway / Metabolic

Summary
Cardiolipin (CL) is an important component of the inner mitochondrial membrane where it constitutes about 20% of the total lipid composition. It is essential for the optimal function of numerous enzymes that are involved in mitochondrial energy metabolism (Wikipedia). Cardiolipin biosynthesis occurs mainly in the mitochondria, but there also exists an alternative synthesis route for CDP-diacylglycerol that takes place in the endoplasmic reticulum. This second route may supplement this pathway. All membrane-localized enzymes are coloured dark green in the image. First, dihydroxyacetone phosphate (or glycerone phosphate) from glycolysis is used by the cytosolic enzyme glycerol-3-phosphate dehydrogenase [NAD(+)] to synthesize sn-glycerol 3-phosphate. Second, the mitochondrial outer membrane enzyme glycerol-3-phosphate acyltransferase esterifies an acyl-group to the sn-1 position of sn-glycerol 3-phosphate to form 1-acyl-sn-glycerol 3-phosphate (lysophosphatidic acid or LPA). Third, the enzyme 1-acyl-sn-glycerol-3-phosphate acyltransferase converts LPA into phosphatidic acid (PA or 1,2-diacyl-sn-glycerol 3-phosphate) by esterifying an acyl-group to the sn-2 position of the glycerol backbone. PA is then transferred to the inner mitochondrial membrane to continue cardiolipin synthesis. Fourth, magnesium-dependent phosphatidate cytidylyltransferase catalyzes the conversion of PA into CDP-diacylglycerol. Fifth, CDP-diacylglycerol--glycerol-3-phosphate 3-phosphatidyltransferase synthesizes phosphatidylglycerophosphate (PGP). Sixth, phosphatidylglycerophosphatase and protein-tyrosine phosphatase dephosphorylates PGP to form phosphatidylglycerol (PG). Last, cardiolipin synthase catalyzes the synthesis of cardiolipin by transferring a phosphatidyl group from a second CDP-diacylglycerol to PG. It requires a divalent metal cation cofactor.

References
PMID 16678169, PMID 21173190, PMID 22409430, PMID 16460752, PMID 24549054, PMID 7772607, PMID 14702039, PMID 17974005